A KEGG organism pathway
Organism: Pyruvatibacter mobilis (Prokaryotes > Bacteria > Alphaproteobacteria > Pyruvatibacter)
The steps and any description are KEGG's general ones. This genome's genes are matched to them by orthology.

Reaction sequence 1:
1. UMP <=> UDP. ATP + UMP <=> ADP + UDP (R00158, EC 2.7.4.22). Catalysed by uridylate kinase: HG718_07590.
2. UDP <=> UTP. ATP + UDP <=> ADP + UTP (R00156, EC 2.7.4.6). Catalysed by nucleoside-diphosphate kinase: ndk (HG718_08185).
3. UTP => CTP. ATP + UTP + Ammonia <=> ADP + Orthophosphate + CTP (R00571, EC 6.3.4.2). Catalysed by CTP synthase: HG718_07450. Alternatively: ATP + UTP + L-Glutamine + H2O <=> ADP + Orthophosphate + CTP + L-Glutamate (R00573, EC 6.3.4.2). Catalysed by CTP synthase: HG718_07450.
4. CTP <=> CDP. ATP + CDP <=> ADP + CTP (R00570, EC 2.7.4.6). Catalysed by nucleoside-diphosphate kinase: ndk.

Reaction sequence 2:
1. L-Aspartate => Iminoaspartate. L-Aspartate + Oxygen <=> Iminoaspartate + Hydrogen peroxide (R00481, EC 1.4.3.16). Catalysed by L-aspartate oxidase: HG718_09950.
2. Iminoaspartate => Quinolinate. Quinolinate + 2 H2O + Orthophosphate <=> Iminoaspartate + Glycerone phosphate (R04292, EC 2.5.1.72). Catalysed by quinolinate synthase: nadA (HG718_09945).
3. Quinolinate => Nicotinate D-ribonucleotide. Nicotinate D-ribonucleotide + Diphosphate + CO2 <=> Quinolinate + 5-Phospho-alpha-D-ribose 1-diphosphate (R03348, EC 2.4.2.19). Catalysed by nicotinate-nucleotide pyrophosphorylase (carboxylating): HG718_09955.
4. Nicotinate D-ribonucleotide => Deamino-NAD+. ATP + Nicotinate D-ribonucleotide <=> Diphosphate + Deamino-NAD+ (R03005, EC 2.7.7.18). Catalysed by nicotinate-nucleotide adenylyltransferase: HG718_15010.
5. Deamino-NAD+ => NAD+. ATP + Deamino-NAD+ + Ammonia <=> AMP + Diphosphate + NAD+ (R00189, EC 6.3.1.5). Catalysed by NAD+ synthase: HG718_08570.

Reaction sequence 3:
1. Pantothenate => D-4'-Phosphopantothenate. ATP + Pantothenate <=> ADP + D-4'-Phosphopantothenate (R03018, EC 2.7.1.33). Catalysed by type III pantothenate kinase: HG718_07670.
2. D-4'-Phosphopantothenate => (R)-4'-Phosphopantothenoyl-L-cysteine. CTP + D-4'-Phosphopantothenate + L-Cysteine <=> CMP + Diphosphate + (R)-4'-Phosphopantothenoyl-L-cysteine (R04231, EC 6.3.2.5). Catalysed by phosphopantothenoylcysteine decarboxylase / phosphopantothenate---cysteine ligase: coaBC (HG718_12995).
3. (R)-4'-Phosphopantothenoyl-L-cysteine => Pantetheine 4'-phosphate. (R)-4'-Phosphopantothenoyl-L-cysteine <=> Pantetheine 4'-phosphate + CO2 (R03269, EC 4.1.1.36). Catalysed by phosphopantothenoylcysteine decarboxylase / phosphopantothenate---cysteine ligase: coaBC.
4. Pantetheine 4'-phosphate => Dephospho-CoA. ATP + Pantetheine 4'-phosphate <=> Diphosphate + Dephospho-CoA (R03035, EC 2.7.7.3). Catalysed by pantetheine-phosphate adenylyltransferase: coaD (HG718_06630).
5. Dephospho-CoA => CoA. ATP + Dephospho-CoA <=> ADP + CoA (R00130, EC 2.7.1.24). Catalysed by dephospho-CoA kinase: HG718_13500.

Reaction sequence 4:
1. Pimeloyl-[acyl-carrier protein] => 8-Amino-7-oxononanoate. Pimeloyl-[acyl-carrier protein] + L-Alanine <=> 8-Amino-7-oxononanoate + Acyl-carrier protein + CO2 (R10124, EC 2.3.1.47). Catalysed by 8-amino-7-oxononanoate synthase: bioF (HG718_12815).
2. New starting compound: Pimeloyl-CoA => 8-Amino-7-oxononanoate. Pimeloyl-CoA + L-Alanine <=> 8-Amino-7-oxononanoate + CoA + CO2 (R03210, EC 2.3.1.47). Catalysed by 8-amino-7-oxononanoate synthase: bioF.
3. 8-Amino-7-oxononanoate => 7,8-Diaminononanoate. S-Adenosyl-L-methionine + 8-Amino-7-oxononanoate <=> S-Adenosyl-4-methylthio-2-oxobutanoate + 7,8-Diaminononanoate (R03231, EC 2.6.1.62). Catalysed by adenosylmethionine---8-amino-7-oxononanoate aminotransferase: HG718_12820.
4. 7,8-Diaminononanoate => Dethiobiotin. ATP + 7,8-Diaminononanoate + CO2 <=> ADP + Orthophosphate + Dethiobiotin (R03182, EC 6.3.3.3). Catalysed by dethiobiotin synthetase: bioD (HG718_12810).
5. Dethiobiotin => Biotin. Dethiobiotin + Sulfur donor + 2 S-Adenosyl-L-methionine + 2 e- + 2 H+ <=> Biotin + 2 L-Methionine + 2 5'-Deoxyadenosine (R01078, EC 2.8.1.6). Catalysed by biotin synthase: bioB (HG718_13970).

Reaction sequence 5:
1. GTP => (8S)-3',8-Cyclo-7,8-dihydroguanosine 5'-triphosphate. GTP + S-Adenosyl-L-methionine + Reduced acceptor <=> (8S)-3',8-Cyclo-7,8-dihydroguanosine 5'-triphosphate + 5'-Deoxyadenosine + L-Methionine + Acceptor (R09394, EC 4.1.99.22). Catalysed by GTP 3',8-cyclase: moaA (HG718_09390).
2. (8S)-3',8-Cyclo-7,8-dihydroguanosine 5'-triphosphate => Precursor Z. (8S)-3',8-Cyclo-7,8-dihydroguanosine 5'-triphosphate + H2O <=> Precursor Z + Diphosphate (R11372, EC 4.6.1.17). Catalysed by cyclic pyranopterin monophosphate synthase: moaC (HG718_07500).
3. Precursor Z => Molybdopterin. Precursor Z + 2 Thiocarboxy-[sulfur-carrier protein] <=> Molybdopterin + 2 Sulfur-carrier protein (R09395, EC 2.8.1.12). Catalysed by molybdopterin synthase catalytic subunit: HG718_02800.
4. Molybdopterin => Adenylated molybdopterin. ATP + Molybdopterin <=> Diphosphate + Adenylated molybdopterin (R09726, EC 2.7.7.75). Catalysed by molybdopterin adenylyltransferase: HG718_08775.
5. Adenylated molybdopterin => Molybdoenzyme molybdenum cofactor. Adenylated molybdopterin + Molybdate <=> Molybdoenzyme molybdenum cofactor + AMP + H2O (R09735, EC 2.10.1.1). Catalysed by molybdopterin molybdotransferase: HG718_08780.

Reaction sequence 6:
1. IMP => N6-(1,2-Dicarboxyethyl)-AMP. GTP + IMP + L-Aspartate <=> GDP + Orthophosphate + N6-(1,2-Dicarboxyethyl)-AMP (R01135, EC 6.3.4.4). Catalysed by adenylosuccinate synthase: HG718_02130.
2. N6-(1,2-Dicarboxyethyl)-AMP => AMP. N6-(1,2-Dicarboxyethyl)-AMP <=> Fumarate + AMP (R01083, EC 4.3.2.2). Catalysed by adenylosuccinate lyase: HG718_04220.
3. AMP => ADP. ATP + AMP <=> 2 ADP (R00127, EC 2.7.4.3). Catalysed by adenylate kinase: HG718_05175.
4. ADP => ATP. ATP + NDP <=> ADP + Nucleoside triphosphate (R00331, EC 2.7.4.6). Catalysed by nucleoside-diphosphate kinase: ndk.

Reaction sequence 7:
1. Octanoyl-[acp] => [Lipoyl-carrier protein E2]-N6-octanoyl-L-lysine. Octanoyl-[acp] + Lipoyl-carrier protein E2 <=> [Lipoyl-carrier protein E2]-N6-octanoyl-L-lysine + Acyl-carrier protein (R12427, EC 2.3.1.181). Catalysed by lipoyl(octanoyl) transferase: lipB (HG718_05230).
2. [Lipoyl-carrier protein E2]-N6-octanoyl-L-lysine => Enzyme N6-(dihydrolipoyl)lysine. [Lipoyl-carrier protein E2]-N6-octanoyl-L-lysine + [Fe-S] cluster scaffold protein carrying a [4Fe-4S]2+ cluster + 2 S-Adenosyl-L-methionine + 2 Reduced [2Fe-2S] ferredoxin + 8 H+ <=> Enzyme N6-(dihydrolipoyl)lysine + [Fe-S] cluster scaffold protein + 2 Hydrogen sulfide + 4 Fe2+ + 2 L-Methionine + 2 5'-Deoxyadenosine + 2 Oxidized [2Fe-2S] ferredoxin (R12423, EC 2.8.1.8). Catalysed by lipoyl synthase: lipA (HG718_07305).
3. From the substrate of step 1: Octanoyl-[acp] => [Glycine cleavage system H]-N6-octanoyl-L-lysine. Octanoyl-[acp] + Glycine cleavage system H <=> [Glycine cleavage system H]-N6-octanoyl-L-lysine + Acyl-carrier protein (R12428, EC 2.3.1.181). Catalysed by lipoyl(octanoyl) transferase: lipB.
4. [Glycine cleavage system H]-N6-octanoyl-L-lysine => Dihydrolipoylprotein. [Glycine cleavage system H]-N6-octanoyl-L-lysine + [Fe-S] cluster scaffold protein carrying a [4Fe-4S]2+ cluster + 2 S-Adenosyl-L-methionine + 2 Reduced [2Fe-2S] ferredoxin + 8 H+ <=> Dihydrolipoylprotein + [Fe-S] cluster scaffold protein + 2 Hydrogen sulfide + 4 Fe2+ + 2 L-Methionine + 2 5'-Deoxyadenosine + 2 Oxidized [2Fe-2S] ferredoxin (R12424, EC 2.8.1.8). Catalysed by lipoyl synthase: lipA.

Reaction sequence 8:
1. L-Glutamate => gamma-L-Glutamyl-L-cysteine. ATP + L-Glutamate + L-Cysteine <=> ADP + Orthophosphate + gamma-L-Glutamyl-L-cysteine (R00894, EC 6.3.2.2). Catalysed by glutamate---cysteine ligase: HG718_10280.
2. gamma-L-Glutamyl-L-cysteine => Glutathione. ATP + gamma-L-Glutamyl-L-cysteine + Glycine <=> ADP + Orthophosphate + Glutathione (R00497, EC 6.3.2.3). Catalysed by glutathione synthase: gshB (HG718_13295).

Reaction sequence 9 (genes listed for only part of it):
1. L-Glutamate => L-Glutamyl-tRNA(Glu). tRNA(Glu) + L-Glutamate + ATP <=> L-Glutamyl-tRNA(Glu) + Diphosphate + AMP (R05578, EC 6.1.1.17). Catalysed by glutamyl-tRNA synthetase: HG718_07520, HG718_08565.
2. L-Glutamyl-tRNA(Glu) => (S)-4-Amino-5-oxopentanoate. Reaction R04109. No gene is listed for this step.
3. (S)-4-Amino-5-oxopentanoate => 5-Aminolevulinate. 5-Aminolevulinate <=> (S)-4-Amino-5-oxopentanoate (R02272, EC 5.4.3.8). Catalysed by glutamate-1-semialdehyde 2,1-aminomutase: HG718_12760.
4. 5-Aminolevulinate => Porphobilinogen. 2 5-Aminolevulinate <=> Porphobilinogen + 2 H2O (R00036, EC 4.2.1.24). Catalysed by porphobilinogen synthase: hemB (HG718_05795).
5. Porphobilinogen => Hydroxymethylbilane. 4 Porphobilinogen + H2O <=> Hydroxymethylbilane + 4 Ammonia (R00084, EC 2.5.1.61). Catalysed by hydroxymethylbilane synthase: hemC (HG718_14125).
6. Hydroxymethylbilane => Uroporphyrinogen III. Hydroxymethylbilane <=> Uroporphyrinogen III + H2O (R03165, EC 4.2.1.75). Catalysed by uroporphyrinogen-III synthase: HG718_14130.
7. Uroporphyrinogen III => Coproporphyrinogen III. Uroporphyrinogen III <=> Coproporphyrinogen III + 4 CO2 (R03197, EC 4.1.1.37). Catalysed by uroporphyrinogen decarboxylase: HG718_13520.
8. Coproporphyrinogen III => Protoporphyrinogen IX. Coproporphyrinogen III + Oxygen <=> Protoporphyrinogen IX + 2 CO2 + 2 H2O (R03220, EC 1.3.3.3). Catalysed by coproporphyrinogen III oxidase: hemF (HG718_02655).
9. Protoporphyrinogen IX => Protoporphyrin. Protoporphyrinogen IX + 3 Acceptor <=> Protoporphyrin + 3 Reduced acceptor (R12605, EC 1.3.99.-). Catalysed by protoporphyrinogen IX oxidase: hemJ (HG718_13530).
10. Protoporphyrin => Heme. Protoporphyrin + Fe2+ <=> Heme + 2 H+ (R00310, EC 4.98.1.1). Catalysed by protoporphyrin/coproporphyrin ferrochelatase: hemH (HG718_13525).

Reaction sequence 10 (genes listed for only part of it):
1. GTP => 2,5-Diamino-6-(5-phospho-D-ribosylamino)pyrimidin-4(3H)-one. GTP + 4 H2O <=> Formate + 2,5-Diamino-6-(5-phospho-D-ribosylamino)pyrimidin-4(3H)-one + 2 Orthophosphate (R00425, EC 3.5.4.25). Catalysed by 3,4-dihydroxy 2-butanone 4-phosphate synthase / GTP cyclohydrolase II: ribB (HG718_05885).
2. 2,5-Diamino-6-(5-phospho-D-ribosylamino)pyrimidin-4(3H)-one => 5-Amino-6-(5'-phosphoribosylamino)uracil. 2,5-Diamino-6-(5-phospho-D-ribosylamino)pyrimidin-4(3H)-one + H2O <=> 5-Amino-6-(5'-phosphoribosylamino)uracil + Ammonia (R03459, EC 3.5.4.26). Catalysed by diaminohydroxyphosphoribosylaminopyrimidine deaminase / 5-amino-6-(5-phosphoribosylamino)uracil reductase: ribD (HG718_05875).
3. 5-Amino-6-(5'-phosphoribosylamino)uracil => 5-Amino-6-(5'-phospho-D-ribitylamino)uracil. 5-Amino-6-(5'-phospho-D-ribitylamino)uracil + NADP+ <=> 5-Amino-6-(5'-phosphoribosylamino)uracil + NADPH + H+ (R03458, EC 1.1.1.193). Catalysed by diaminohydroxyphosphoribosylaminopyrimidine deaminase / 5-amino-6-(5-phosphoribosylamino)uracil reductase: ribD.
4. 5-Amino-6-(5'-phospho-D-ribitylamino)uracil => 5-Amino-6-(1-D-ribitylamino)uracil. Reaction R07280. No gene is listed for this step.
5. New starting compound: D-Ribulose 5-phosphate => L-3,4-Dihydroxybutan-2-one 4-phosphate. D-Ribulose 5-phosphate <=> L-3,4-Dihydroxybutan-2-one 4-phosphate + Formate (R07281, EC 4.1.99.12). Catalysed by 3,4-dihydroxy 2-butanone 4-phosphate synthase / GTP cyclohydrolase II: ribB.
6. 5-Amino-6-(1-D-ribitylamino)uracil + L-3,4-Dihydroxybutan-2-one 4-phosphate => 6,7-Dimethyl-8-(D-ribityl)lumazine. 5-Amino-6-(1-D-ribitylamino)uracil + L-3,4-Dihydroxybutan-2-one 4-phosphate <=> 6,7-Dimethyl-8-(D-ribityl)lumazine + 2 H2O + Orthophosphate (R04457, EC 2.5.1.78). Catalysed by 6,7-dimethyl-8-ribityllumazine synthase: HG718_05890.
7. 6,7-Dimethyl-8-(D-ribityl)lumazine => Riboflavin. 2 6,7-Dimethyl-8-(D-ribityl)lumazine <=> Riboflavin + 5-Amino-6-(1-D-ribitylamino)uracil (R00066, EC 2.5.1.9). Catalysed by riboflavin synthase: HG718_05880.
8. Riboflavin => FMN. ATP + Riboflavin <=> ADP + FMN (R00549, EC 2.7.1.26). Catalysed by riboflavin kinase / FMN adenylyltransferase: HG718_10470.
9. FMN => FAD. ATP + FMN <=> Diphosphate + FAD (R00161, EC 2.7.7.2). Catalysed by riboflavin kinase / FMN adenylyltransferase: HG718_10470.

Reaction sequence 11 (genes listed for only part of it):
1. Malonyl-[acyl-carrier protein] => Malonyl-[acp] methyl ester. Reaction R09543. No gene is listed for this step.
2. Malonyl-[acp] methyl ester => 3-Ketoglutaryl-[acp] methyl ester. Malonyl-[acp] methyl ester + Malonyl-[acyl-carrier protein] <=> 3-Ketoglutaryl-[acp] methyl ester + CO2 + Acyl-carrier protein (R10115, EC 2.3.1.179, 2.3.1.41). Catalysed by 3-oxoacyl-[acyl-carrier-protein] synthase I: fabB (HG718_13070); 3-oxoacyl-[acyl-carrier-protein] synthase II: fabF (HG718_08260).
3. 3-Ketoglutaryl-[acp] methyl ester => 3-Hydroxyglutaryl-[acp] methyl ester. 3-Ketoglutaryl-[acp] methyl ester + NADPH + H+ <=> 3-Hydroxyglutaryl-[acp] methyl ester + NADP+ (R10116, EC 1.1.1.100). Catalysed by 3-oxoacyl-[acyl-carrier protein] reductase: HG718_04335, fabG (HG718_08270), HG718_08995, HG718_10890, HG718_12205.
4. 3-Hydroxyglutaryl-[acp] methyl ester => Enoylglutaryl-[acp] methyl ester. 3-Hydroxyglutaryl-[acp] methyl ester <=> Enoylglutaryl-[acp] methyl ester + H2O (R10117, EC 4.2.1.59). Catalysed by 3-hydroxyacyl-[acyl-carrier-protein] dehydratase: fabZ (HG718_07545).
5. Enoylglutaryl-[acp] methyl ester => Glutaryl-[acp] methyl ester. Enoylglutaryl-[acp] methyl ester + NADPH + H+ <=> Glutaryl-[acp] methyl ester + NADP+ (R10118, EC 1.3.1.10). Catalysed by enoyl-[acyl-carrier protein] reductase I: fabI (HG718_09715), fabI (HG718_13075).
6. Glutaryl-[acp] methyl ester => 3-Ketopimeloyl-[acp] methyl ester. Glutaryl-[acp] methyl ester + Malonyl-[acyl-carrier protein] <=> 3-Ketopimeloyl-[acp] methyl ester + CO2 + Acyl-carrier protein (R10119, EC 2.3.1.179, 2.3.1.41). Catalysed by 3-oxoacyl-[acyl-carrier-protein] synthase I: fabB; 3-oxoacyl-[acyl-carrier-protein] synthase II: fabF.
7. 3-Ketopimeloyl-[acp] methyl ester => 3-Hydroxypimeloyl-[acp] methyl ester. 3-Ketopimeloyl-[acp] methyl ester + NADPH + H+ <=> 3-Hydroxypimeloyl-[acp] methyl ester + NADP+ (R10120, EC 1.1.1.100). Catalysed by 3-oxoacyl-[acyl-carrier protein] reductase: HG718_04335, fabG, HG718_08995, HG718_10890, HG718_12205.
8. 3-Hydroxypimeloyl-[acp] methyl ester => Enoylpimeloyl-[acp] methyl ester. 3-Hydroxypimeloyl-[acp] methyl ester <=> Enoylpimeloyl-[acp] methyl ester + H2O (R10121, EC 4.2.1.59). Catalysed by 3-hydroxyacyl-[acyl-carrier-protein] dehydratase: fabZ.
9. Enoylpimeloyl-[acp] methyl ester => Pimeloyl-[acyl-carrier protein] methyl ester. Enoylpimeloyl-[acp] methyl ester + NADPH + H+ <=> Pimeloyl-[acyl-carrier protein] methyl ester + NADP+ (R10122, EC 1.3.1.10). Catalysed by enoyl-[acyl-carrier protein] reductase I: fabI.
10. Pimeloyl-[acyl-carrier protein] methyl ester => Pimeloyl-[acyl-carrier protein]. Reaction R09725. No gene is listed for this step.

Reaction sequence 12 (genes listed for only part of it):
1. L-Glutamyl-tRNA(Glu) => (S)-4-Amino-5-oxopentanoate. Reaction R04109. No gene is listed for this step.
2. (S)-4-Amino-5-oxopentanoate => 5-Aminolevulinate. Reaction R02272 (HG718_12760), as in step 3 of reaction sequence 9.
3. 5-Aminolevulinate => Porphobilinogen. Reaction R00036 (hemB), as in step 4 of reaction sequence 9.
4. Porphobilinogen => Hydroxymethylbilane. Reaction R00084 (hemC), as in step 5 of reaction sequence 9.
5. Hydroxymethylbilane => Uroporphyrinogen III. Reaction R03165 (HG718_14130), as in step 6 of reaction sequence 9.
6. Uroporphyrinogen III => Precorrin 2. 2 S-Adenosyl-L-methionine + Uroporphyrinogen III <=> 2 S-Adenosyl-L-homocysteine + Precorrin 2 (R03194, EC 2.1.1.107). Catalysed by uroporphyrin-III C-methyltransferase / precorrin-2 dehydrogenase / sirohydrochlorin ferrochelatase: cobA (HG718_12105); uroporphyrin-III C-methyltransferase: cobA (HG718_08725).
7. Precorrin 2 => Sirohydrochlorin. Precorrin 2 + NAD+ <=> Sirohydrochlorin + NADH + H+ (R03947, EC 1.3.1.76). Catalysed by uroporphyrin-III C-methyltransferase / precorrin-2 dehydrogenase / sirohydrochlorin ferrochelatase: cobA; precorrin-2 dehydrogenase: HG718_05240.
8. Sirohydrochlorin => Siroheme. Siroheme + 2 H+ <=> Fe2+ + Sirohydrochlorin (R02864, EC 4.99.1.4). Catalysed by uroporphyrin-III C-methyltransferase / precorrin-2 dehydrogenase / sirohydrochlorin ferrochelatase: cobA.

Reaction sequence 13:
1. L-Glutamine => Carbamoyl phosphate. 2 ATP + L-Glutamine + HCO3- + H2O <=> 2 ADP + Orthophosphate + L-Glutamate + Carbamoyl phosphate (R00575, EC 6.3.5.5). Catalysed by carbamoyl-phosphate synthase large subunit: carB (HG718_03000); carbamoyl-phosphate synthase small subunit: carA (HG718_03015).
2. Carbamoyl phosphate => N-Carbamoyl-L-aspartate. Carbamoyl phosphate + L-Aspartate <=> Orthophosphate + N-Carbamoyl-L-aspartate (R01397, EC 2.1.3.2). Catalysed by aspartate carbamoyltransferase catalytic subunit: HG718_05480.
3. N-Carbamoyl-L-aspartate => (S)-Dihydroorotate. (S)-Dihydroorotate + H2O <=> N-Carbamoyl-L-aspartate (R01993, EC 3.5.2.3). Catalysed by dihydroorotase: pyrC (HG718_05475), pyrC (HG718_10810).
4. (S)-Dihydroorotate => Orotate. (S)-Dihydroorotate + Quinone <=> Orotate + Hydroquinone (R01868, EC 1.3.5.2). Catalysed by dihydroorotate dehydrogenase: HG718_11390.
5. Orotate + 5-Phospho-alpha-D-ribose 1-diphosphate => Orotidine 5'-phosphate. Orotidine 5'-phosphate + Diphosphate <=> Orotate + 5-Phospho-alpha-D-ribose 1-diphosphate (R01870, EC 2.4.2.10). Catalysed by orotate phosphoribosyltransferase: HG718_05680.
6. Orotidine 5'-phosphate => UMP. Orotidine 5'-phosphate <=> UMP + CO2 (R00965, EC 4.1.1.23). Catalysed by orotidine-5'-phosphate decarboxylase: pyrF (HG718_12045).

Reaction sequence 14 (genes listed for only part of it):
1. Chorismate <=> 4-Hydroxybenzoate. Reaction R01302. No gene is listed for this step.
2. 4-Hydroxybenzoate + all-trans-Polyprenyl diphosphate => 4-Hydroxy-3-polyprenylbenzoate. all-trans-Polyprenyl diphosphate + 4-Hydroxybenzoate <=> 4-Hydroxy-3-polyprenylbenzoate + Diphosphate (R05000, EC 2.5.1.39). Catalysed by 4-hydroxybenzoate polyprenyltransferase: HG718_10290.
3. 4-Hydroxy-3-polyprenylbenzoate => 2-Polyprenylphenol. Reaction R04985. No gene is listed for this step.
4. 2-Polyprenylphenol => 2-Polyprenyl-6-hydroxyphenol. Reaction R08768. No gene is listed for this step.
5. 2-Polyprenyl-6-hydroxyphenol => 2-Polyprenyl-6-methoxyphenol. 2-Polyprenyl-6-hydroxyphenol + S-Adenosyl-L-methionine <=> 2-Polyprenyl-6-methoxyphenol + S-Adenosyl-L-homocysteine (R08769, EC 2.1.1.222). Catalysed by 2-polyprenyl-6-hydroxyphenyl methylase / 3-demethylubiquinone-9 3-methyltransferase: ubiG (HG718_01065).
6. 2-Polyprenyl-6-methoxyphenol => 2-Methoxy-6-all-trans-polyprenyl-1,4-benzoquinol. 2-Polyprenyl-6-methoxyphenol + Oxygen <=> 2-Methoxy-6-all-trans-polyprenyl-1,4-benzoquinol + H2O (R12658, EC 1.14.13.-). Catalysed by 2-octaprenyl-6-methoxyphenol hydroxylase: HG718_13725.
7. 2-Methoxy-6-all-trans-polyprenyl-1,4-benzoquinol => 5-Methoxy-2-methyl-3-(all-trans-polyprenyl)benzene-1,4-diol. S-Adenosyl-L-methionine + 2-Methoxy-6-all-trans-polyprenyl-1,4-benzoquinol <=> S-Adenosyl-L-homocysteine + 5-Methoxy-2-methyl-3-(all-trans-polyprenyl)benzene-1,4-diol (R09737, EC 2.1.1.201). Catalysed by demethylmenaquinone methyltransferase / 2-methoxy-6-polyprenyl-1,4-benzoquinol methylase: ubiE (HG718_12985).
8. 5-Methoxy-2-methyl-3-(all-trans-polyprenyl)benzene-1,4-diol => 3-Demethylubiquinol. 5-Methoxy-2-methyl-3-(all-trans-polyprenyl)benzene-1,4-diol + Reduced acceptor + Oxygen <=> 3-Demethylubiquinol + Acceptor + H2O (R12067, EC 1.14.99.60). Catalysed by 3-demethoxyubiquinol 3-hydroxylase: HG718_00390.
9. 3-Demethylubiquinol => Ubiquinol. S-Adenosyl-L-methionine + 3-Demethylubiquinol <=> S-Adenosyl-L-homocysteine + Ubiquinol (R12657, EC 2.1.1.64). Catalysed by 2-polyprenyl-6-hydroxyphenyl methylase / 3-demethylubiquinone-9 3-methyltransferase: ubiG.

Reaction sequence 15 (genes listed for only part of it):
1. Sulfur-carrier protein => Adenylyl-[sulfur-carrier protein]. Reaction R07459. No gene is listed for this step.
2. Adenylyl-[sulfur-carrier protein] => Thiocarboxy-[sulfur-carrier protein]. Reaction R07461. No gene is listed for this step.
3. New starting compound: L-Tyrosine => Iminoglycine. Reaction R10246. No gene is listed for this step.
4. 1-Deoxy-D-xylulose 5-phosphate + Iminoglycine + Thiocarboxy-[sulfur-carrier protein] => 2-[(2R,5Z)-2-Carboxy-4-methylthiazol-5(2H)-ylidene]ethyl phosphate. 1-Deoxy-D-xylulose 5-phosphate + Iminoglycine + Thiocarboxy-[sulfur-carrier protein] <=> 2-[(2R,5Z)-2-Carboxy-4-methylthiazol-5(2H)-ylidene]ethyl phosphate + Sulfur-carrier protein + 2 H2O (R10247, EC 2.8.1.10). Catalysed by thiazole synthase: HG718_08075.
5. 2-[(2R,5Z)-2-Carboxy-4-methylthiazol-5(2H)-ylidene]ethyl phosphate => 2-(2-Carboxy-4-methylthiazol-5-yl)ethyl phosphate. Reaction R09977. No gene is listed for this step.
6. New starting compound: Aminoimidazole ribotide => 4-Amino-2-methyl-5-(phosphooxymethyl)pyrimidine. Aminoimidazole ribotide + S-Adenosyl-L-methionine <=> 4-Amino-2-methyl-5-(phosphooxymethyl)pyrimidine + 5'-Deoxyadenosine + L-Methionine + Formate + CO (R03472, EC 4.1.99.17). Catalysed by phosphomethylpyrimidine synthase: thiC (HG718_02145).
7. 4-Amino-2-methyl-5-(phosphooxymethyl)pyrimidine => 4-Amino-5-hydroxymethyl-2-methylpyrimidine diphosphate. ATP + 4-Amino-2-methyl-5-(phosphooxymethyl)pyrimidine <=> ADP + 4-Amino-5-hydroxymethyl-2-methylpyrimidine diphosphate (R04509, EC 2.7.4.7). Catalysed by hydroxymethylpyrimidine/phosphomethylpyrimidine kinase: thiD (HG718_02085).
8. 4-Amino-5-hydroxymethyl-2-methylpyrimidine diphosphate + 2-(2-Carboxy-4-methylthiazol-5-yl)ethyl phosphate => Thiamin monophosphate. 4-Amino-5-hydroxymethyl-2-methylpyrimidine diphosphate + 2-(2-Carboxy-4-methylthiazol-5-yl)ethyl phosphate <=> Thiamin monophosphate + Diphosphate + CO2 (R10712, EC 2.5.1.3). Catalysed by thiamine-phosphate pyrophosphorylase: HG718_01960, HG718_13620.
9. Thiamin monophosphate => Thiamin diphosphate. ATP + Thiamin monophosphate <=> ADP + Thiamin diphosphate (R00617, EC 2.7.4.16). Catalysed by thiamine-monophosphate kinase: thiL (HG718_05900).

Reaction sequence 16 (genes listed for only part of it):
1. D-Erythrose 4-phosphate <=> 4-Phospho-D-erythronate. Reaction R01825. No gene is listed for this step.
2. 4-Phospho-D-erythronate <=> 2-Oxo-3-hydroxy-4-phosphobutanoate. Reaction R04210. No gene is listed for this step.
3. 2-Oxo-3-hydroxy-4-phosphobutanoate <=> O-Phospho-4-hydroxy-L-threonine. O-Phospho-4-hydroxy-L-threonine + 2-Oxoglutarate <=> 2-Oxo-3-hydroxy-4-phosphobutanoate + L-Glutamate (R05085, EC 2.6.1.52). Catalysed by phosphoserine aminotransferase: HG718_02120.
4. O-Phospho-4-hydroxy-L-threonine => 2-Amino-3-oxo-4-phosphonooxybutyrate. O-Phospho-4-hydroxy-L-threonine + NAD+ <=> 2-Amino-3-oxo-4-phosphonooxybutyrate + NADH + H+ (R05681, EC 1.1.1.262). Catalysed by 4-hydroxythreonine-4-phosphate dehydrogenase: pdxA (HG718_08225).
5. 2-Amino-3-oxo-4-phosphonooxybutyrate => 3-Amino-2-oxopropyl phosphate. 2-Amino-3-oxo-4-phosphonooxybutyrate <=> 3-Amino-2-oxopropyl phosphate + CO2 (R07406, EC 1.1.1.262). Catalysed by 4-hydroxythreonine-4-phosphate dehydrogenase: pdxA.
6. 3-Amino-2-oxopropyl phosphate => Pyridoxine phosphate. 3-Amino-2-oxopropyl phosphate + 1-Deoxy-D-xylulose 5-phosphate <=> Pyridoxine phosphate + Orthophosphate + 2 H2O (R05838, EC 2.6.99.2). Catalysed by pyridoxine 5-phosphate synthase: HG718_05685.
7. Pyridoxine phosphate => Pyridoxal phosphate. Pyridoxine phosphate + Oxygen <=> Hydrogen peroxide + Pyridoxal phosphate (R00278, EC 1.4.3.5). Catalysed by pyridoxamine 5'-phosphate oxidase: pdxH (HG718_09700), HG718_09900.

Reaction sequence 17 (genes listed for only part of it):
1. GTP => 2,5-Diamino-6-(5-phospho-D-ribosylamino)pyrimidin-4(3H)-one. Reaction R00425 (ribB), as in step 1 of reaction sequence 10.
2. 2,5-Diamino-6-(5-phospho-D-ribosylamino)pyrimidin-4(3H)-one => Dihydroneopterin phosphate. Reaction R11072. No gene is listed for this step.
3. Dihydroneopterin phosphate => 7,8-Dihydroneopterin. Reaction R04621. No gene is listed for this step.
4. 7,8-Dihydroneopterin => 6-(Hydroxymethyl)-7,8-dihydropterin. 7,8-Dihydroneopterin <=> Glycolaldehyde + 6-(Hydroxymethyl)-7,8-dihydropterin (R03504, EC 4.1.2.25). Catalysed by 7,8-dihydroneopterin aldolase/epimerase/oxygenase: folB (HG718_02820).
5. 6-(Hydroxymethyl)-7,8-dihydropterin => 6-Hydroxymethyl-7,8-dihydropterin diphosphate. ATP + 6-(Hydroxymethyl)-7,8-dihydropterin <=> AMP + 6-Hydroxymethyl-7,8-dihydropterin diphosphate (R03503, EC 2.7.6.3). Catalysed by 2-amino-4-hydroxy-6-hydroxymethyldihydropteridine diphosphokinase: folK (HG718_05665).
6. From the product of step 4: 6-(Hydroxymethyl)-7,8-dihydropterin => Dihydropteroate. Reaction R03066. No gene is listed for this step.
7. From the product of step 5: 6-Hydroxymethyl-7,8-dihydropterin diphosphate => Dihydropteroate. Reaction R03067. No gene is listed for this step.
8. Dihydropteroate => Dihydrofolate. ATP + Dihydropteroate + L-Glutamate <=> ADP + Orthophosphate + Dihydrofolate (R02237, EC 6.3.2.12, 6.3.2.17). Catalysed by dihydrofolate synthase / folylpolyglutamate synthase: HG718_12020.
9. Dihydrofolate <=> Tetrahydrofolate. Tetrahydrofolate + NAD+ <=> Dihydrofolate + NADH + H+ (R00936, EC 1.5.1.3). Catalysed by dihydrofolate reductase: HG718_03385. Alternatively: Tetrahydrofolate + NADP+ <=> Dihydrofolate + NADPH + H+ (R00939, EC 1.5.1.3). Catalysed by dihydrofolate reductase: HG718_03385.

Reaction sequence 18 (genes listed for only part of it):
1. L-Valine <=> 3-Methyl-2-oxobutanoic acid. L-Valine + 2-Oxoglutarate <=> 3-Methyl-2-oxobutanoic acid + L-Glutamate (R01214, EC 2.6.1.42). Catalysed by branched-chain amino acid aminotransferase: HG718_00125, HG718_02795.
2. 3-Methyl-2-oxobutanoic acid => 2-Dehydropantoate. 5,10-Methylenetetrahydrofolate + 3-Methyl-2-oxobutanoic acid + H2O <=> Tetrahydrofolate + 2-Dehydropantoate (R01226, EC 2.1.2.11). Catalysed by 3-methyl-2-oxobutanoate hydroxymethyltransferase: panB (HG718_08365).
3. 2-Dehydropantoate => (R)-Pantoate. Reaction R02472. No gene is listed for this step.
4. New starting compound: L-Aspartate => beta-Alanine. L-Aspartate <=> beta-Alanine + CO2 (R00489, EC 4.1.1.11). Catalysed by aspartate 1-decarboxylase: HG718_03070.
5. (R)-Pantoate + beta-Alanine => Pantothenate. ATP + (R)-Pantoate + beta-Alanine <=> AMP + Diphosphate + Pantothenate (R02473, EC 6.3.2.1). Catalysed by pantoate--beta-alanine ligase: HG718_05310.

Reaction sequence 19 (genes listed for only part of it):
1. Tetrahydrofolate => 5,10-Methylenetetrahydrofolate. 5,10-Methylenetetrahydrofolate + Glycine + H2O <=> Tetrahydrofolate + L-Serine (R00945, EC 2.1.2.1). Catalysed by glycine hydroxymethyltransferase: HG718_05865.
2. 5,10-Methylenetetrahydrofolate <=> 5,10-Methenyltetrahydrofolate. 5,10-Methylenetetrahydrofolate + NADP+ <=> 5,10-Methenyltetrahydrofolate + NADPH (R01220, EC 1.5.1.5). Catalysed by methylenetetrahydrofolate dehydrogenase (NADP+) / methenyltetrahydrofolate cyclohydrolase: folD (HG718_14345).
3. 5,10-Methenyltetrahydrofolate <=> 10-Formyltetrahydrofolate. 5,10-Methenyltetrahydrofolate + H2O <=> 10-Formyltetrahydrofolate + H+ (R01655, EC 3.5.4.9). Catalysed by methylenetetrahydrofolate dehydrogenase (NADP+) / methenyltetrahydrofolate cyclohydrolase: folD.
4. 10-Formyltetrahydrofolate => Tetrahydrofolate. Reaction R00943. No gene is listed for this step.

Further reactions:
- Hydrogenobyrinate a,c diamide => Cob(II)yrinate a,c diamide. Hydrogenobyrinate a,c diamide + Cobalt ion + ATP + H2O <=> Cob(II)yrinate a,c diamide + Orthophosphate + ADP + H+ (R05227, EC 6.6.1.2). Catalysed by cobaltochelatase CobS: cobS (HG718_00925); cobaltochelatase CobT: cobT (HG718_00920).
- Demethylmenaquinol => Menaquinol. Demethylmenaquinol + S-Adenosyl-L-methionine <=> Menaquinol + S-Adenosyl-L-homocysteine (R09736, EC 2.1.1.163). Catalysed by demethylmenaquinone methyltransferase / 2-methoxy-6-polyprenyl-1,4-benzoquinol methylase: ubiE.
- Cob(II)yrinate a,c diamide => Adenosyl cobyrinate a,c diamide. 2 ATP + 2 Cob(II)yrinate a,c diamide + [Reduced NADPH---hemoprotein reductase] <=> 2 Triphosphate + 2 Adenosyl cobyrinate a,c diamide + [Oxidized NADPH---hemoprotein reductase] (R12184, EC 2.5.1.17). Catalysed by cob(I)alamin adenosyltransferase: HG718_03620.
- Adenosine-GDP-cobinamide + alpha-Ribazole => Cobamide coenzyme. Cobamide coenzyme + GMP <=> Adenosine-GDP-cobinamide + alpha-Ribazole (R05223, EC 2.7.8.26). Catalysed by adenosylcobinamide-GDP ribazoletransferase: HG718_08720.
- Coproporphyrin III => Fe-coproporphyrin III. Fe-coproporphyrin III + 2 H+ <=> Coproporphyrin III + Fe2+ (R11329, EC 4.99.1.9). Catalysed by protoporphyrin/coproporphyrin ferrochelatase: hemH.
- 3-Methoxy-4-hydroxy-5-polyprenylbenzoate => 2-Polyprenyl-6-methoxyphenol. 3-Methoxy-4-hydroxy-5-polyprenylbenzoate <=> 2-Polyprenyl-6-methoxyphenol + CO2 (R08772, EC 4.1.1.130). Catalysed by 4-hydroxy-3-methoxy-5-polyprenylbenzoate decarboxylase: HG718_04835.
- Glycine => 5-Aminolevulinate. Succinyl-CoA + Glycine <=> 5-Aminolevulinate + CoA + CO2 (R00830, EC 2.3.1.37). Catalysed by 5-aminolevulinate synthase: hemA (HG718_05850).
- D-Glucose 1-phosphate => UDP-glucose. UTP + D-Glucose 1-phosphate <=> Diphosphate + UDP-glucose (R00289, EC 2.7.7.9). Catalysed by UTP--glucose-1-phosphate uridylyltransferase: galU (HG718_01370).
- UDP-glucose => UDP-glucuronate. UDP-glucose + H2O + 2 NAD+ <=> UDP-glucuronate + 2 NADH + 2 H+ (R00286, EC 1.1.1.22). Catalysed by UDPglucose 6-dehydrogenase: HG718_01365.
- L-Gulonate => L-Gulono-1,4-lactone. L-Gulono-1,4-lactone + H2O <=> L-Gulonate (R02933, EC 3.1.1.17). Catalysed by gluconolactonase: HG718_02890, HG718_03390.
- 3-Aminopropanal => beta-Alanine. 3-Aminopropanal + NAD+ + H2O <=> beta-Alanine + NADH + H+ (R00904, EC 1.2.1.3). Catalysed by aldehyde dehydrogenase (NAD+): HG718_10965.
- 8-Amino-7-(carboxyamino)nonanoate => Dethiobiotin. 8-Amino-7-(carboxyamino)nonanoate + ATP <=> Dethiobiotin + ADP + Orthophosphate (R12934, EC 6.3.3.3). Catalysed by dethiobiotin synthetase: bioD.
- Chorismate => 4-Amino-4-deoxychorismate. Chorismate + L-Glutamine <=> 4-Amino-4-deoxychorismate + L-Glutamate (R01716, EC 2.6.1.85). Catalysed by para-aminobenzoate synthetase component II: HG718_00130; para-aminobenzoate synthetase component I: pabB (HG718_00135).
- Phylloquinone => Phylloquinol. Phylloquinone + NADH + H+ <=> Phylloquinol + NAD+ (R03816, EC 1.6.5.2). Catalysed by NAD(P)H dehydrogenase (quinone): HG718_11050.
- Heme => Heme O. Heme + H2O + trans,trans-Farnesyl diphosphate <=> Heme O + Diphosphate (R07411, EC 2.5.1.141). Catalysed by heme o synthase: HG718_10245.
- Heme O => Heme A. Heme O + H2O + 2 Acceptor <=> Heme A + 2 Reduced acceptor (R07412, EC 1.17.99.9). Catalysed by heme a synthase: HG718_06010.
- GTP => 7,8-Dihydroneopterin 3'-triphosphate. GTP + H2O <=> 7,8-Dihydroneopterin 3'-triphosphate + Formate (R00424, EC 3.5.4.16). Catalysed by GTP cyclohydrolase IA: folE (HG718_04615).
- 7,8-Dihydroneopterin 3'-triphosphate => 6-Pyruvoyltetrahydropterin. 7,8-Dihydroneopterin 3'-triphosphate <=> 6-Pyruvoyltetrahydropterin + Triphosphate (R04286, EC 4.2.3.12). Catalysed by 6-pyruvoyltetrahydropterin/6-carboxytetrahydropterin synthase: HG718_07425.
- 4-Methyl-5-(2-phosphooxyethyl)thiazole + 4-Amino-5-hydroxymethyl-2-methylpyrimidine diphosphate => Thiamin monophosphate. 4-Amino-5-hydroxymethyl-2-methylpyrimidine diphosphate + 4-Methyl-5-(2-phosphooxyethyl)thiazole <=> Diphosphate + Thiamin monophosphate (R03223, EC 2.5.1.3). Catalysed by thiamine-phosphate pyrophosphorylase: HG718_01960, HG718_13620.
- Menaquinone => Menaquinol. Menaquinone + H+ + NADH <=> Menaquinol + NAD+ (R02964, EC 1.6.5.2). Catalysed by NAD(P)H dehydrogenase (quinone): HG718_11050.
- NAD+ => NADP+. ATP + NAD+ <=> ADP + NADP+ (R00104, EC 2.7.1.23). Catalysed by NAD+ kinase: HG718_04800.
- Dihydrofolate <=> Folate. Dihydrofolate + NAD+ <=> Folate + NADH + H+ (R02235, EC 1.5.1.3). Catalysed by dihydrofolate reductase: HG718_03385.
- Folate => Tetrahydrofolate. Tetrahydrofolate + 2 NAD+ <=> Folate + 2 NADH + 2 H+ (R00937, EC 1.5.1.3). Catalysed by dihydrofolate reductase: HG718_03385.
- Tetrahydrofolate <=> THF-L-glutamate. ATP + Tetrahydrofolate + L-Glutamate <=> ADP + Orthophosphate + THF-L-glutamate (R00942, EC 6.3.2.17). Catalysed by dihydrofolate synthase / folylpolyglutamate synthase: HG718_12020.
- Folate => Tetrahydrofolate. Tetrahydrofolate + 2 NADP+ <=> Folate + 2 NADPH + 2 H+ (R00940, EC 1.5.1.3). Catalysed by dihydrofolate reductase: HG718_03385.
- Dihydrofolate <=> Folate. Dihydrofolate + NADP+ <=> Folate + NADPH + H+ (R02236, EC 1.5.1.3). Catalysed by dihydrofolate reductase: HG718_03385.
- UDP-glucuronate <=> UDP-D-galacturonate (R01385, EC 5.1.3.6). Catalysed by UDP-glucuronate 4-epimerase: HG718_00075.
- 4-Amino-5-hydroxymethyl-2-methylpyrimidine => 4-Amino-2-methyl-5-(phosphooxymethyl)pyrimidine. ATP + 4-Amino-5-hydroxymethyl-2-methylpyrimidine <=> ADP + 4-Amino-2-methyl-5-(phosphooxymethyl)pyrimidine (R03471, EC 2.7.1.49). Catalysed by hydroxymethylpyrimidine/phosphomethylpyrimidine kinase: thiD.
- Enzyme N6-(dihydrolipoyl)lysine <=> Enzyme N6-(lipoyl)lysine. Enzyme N6-(dihydrolipoyl)lysine + NAD+ <=> Enzyme N6-(lipoyl)lysine + NADH + H+ (R07618, EC 1.8.1.4). Catalysed by dihydrolipoyl dehydrogenase: lpdA (HG718_07325), HG718_14910.
- Pyridoxal <=> Pyridoxal phosphate. ATP + Pyridoxal <=> ADP + Pyridoxal phosphate (R00174, EC 2.7.1.35). Catalysed by pyridoxine kinase: pdxY (HG718_14770).
- L-Methionine => S-Adenosyl-L-methionine. Orthophosphate + Diphosphate + S-Adenosyl-L-methionine <=> ATP + L-Methionine + H2O (R00177, EC 2.5.1.6). Catalysed by S-adenosylmethionine synthetase: HG718_13155.
- Cob(I)alamin => Cobamide coenzyme. ATP + Cob(I)alamin <=> Triphosphate + Cobamide coenzyme (R01492, EC 2.5.1.17). Catalysed by cob(I)alamin adenosyltransferase: HG718_03620.
- Pyridoxine <=> Pyridoxine phosphate. ATP + Pyridoxine <=> ADP + Pyridoxine phosphate (R01909, EC 2.7.1.35). Catalysed by pyridoxine kinase: pdxY.
- L-Cysteine => [Enzyme]-S-sulfanylcysteine. [Enzyme]-cysteine + L-Cysteine <=> [Enzyme]-S-sulfanylcysteine + L-Alanine (R07460, EC 2.8.1.7). Catalysed by cysteine desulfurase: HG718_07985.
- 7,8-Dihydrobiopterin => Tetrahydrobiopterin. Tetrahydrobiopterin + NADP+ <=> 7,8-Dihydrobiopterin + NADPH + H+ (R11765, EC 1.5.1.3). Catalysed by dihydrofolate reductase: HG718_03385.
- THF-polyglutamate <=> THF-polyglutamate. ATP + THF-polyglutamate(n) + L-Glutamate <=> ADP + Orthophosphate + THF-polyglutamate(n+1) (R04241, EC 6.3.2.17). Catalysed by dihydrofolate synthase / folylpolyglutamate synthase: HG718_12020.

Name of this pathway: Biosynthesis of cofactors - Pyruvatibacter mobilis
KEGG pathway pmob01240
Class: Pathway map

Modules complete in this genome:
- Adenine ribonucleotide biosynthesis, IMP => ADP,ATP (M00049)
- Pyrimidine ribonucleotide biosynthesis, UMP => UDP/UTP,CDP/CTP (M00052)
- NAD biosynthesis, aspartate => quinolinate => NAD (M00115)
- Glutathione biosynthesis, glutamate => glutathione (M00118)
- Coenzyme A biosynthesis, pantothenate => CoA (M00120)
- Biotin biosynthesis, pimeloyl-ACP/CoA => biotin (M00123)
- Lipoic acid biosynthesis, plants and bacteria, octanoyl-ACP => dihydrolipoyl-E2/H (M00881)
- Molybdenum cofactor biosynthesis, GTP => molybdenum cofactor (M00880)
